One subsystem of bin60.mdl (vicru93/Community-scale-metabolic-modelling-in-AD), a genome-scale metabolic model of an organism or community that the file does not name: 9 reactions and 20 genes.
The model file names no subsystems; reactions are grouped by the subsystem or pathway that their identifiers have in BiGG, VMH, KEGG or MetaCyc, so a group may be only a fragment of its pathway.

reaction | equation | compartment | EC | gene rule | PMID
chitobiose N-acetylglucosaminohydrolase | H2O + Chitobiose → 2 N-Acetyl-D-glucosamine | cytosol | 3.2.1.52 | bin60.fa_assembly.RAST.CDS.1566_mRNA and bin60.fa_assembly.RAST.CDS.1566 | -
Acetyl-CoA:D-glucosamine-1-phosphate N-acetyltransferase | Acetyl-CoA + D-Glucosamine1-phosphate → CoA + H+ + N-Acetyl-D-glucosamine1-phosphate | cytosol | 2.3.1.157 | bin60.fa_assembly.RAST.CDS.833 and bin60.fa_assembly.RAST.CDS.702 | -
UTP:N-acetyl-alpha-D-glucosamine-1-phosphate uridylyltransferase | UTP + N-Acetyl-D-glucosamine1-phosphate → PPi + UDP-N-acetylglucosamine | cytosol | 2.7.7.23 | bin60.fa_assembly.RAST.CDS.833 and bin60.fa_assembly.RAST.CDS.702 | -
UDP-N-acetyl-D-glucosamine 2-epimerase | H2O + UDP-N-acetylglucosamine → UDP + N-Acetyl-D-mannosamine | cytosol | 3.2.1.183, 5.1.3.14 | bin60.fa_assembly.RAST.CDS.888_mRNA and bin60.fa_assembly.RAST.CDS.888 and bin60.fa_assembly.RAST.CDS.759_mRNA and bin60.fa_assembly.RAST.CDS.759 | -
UDP-N-acetyl-D-glucosamine 2-epimerase | UDP-N-acetylglucosamine ⇌ UDP-N-acetyl-D-mannosamine | cytosol | 5.1.3.14 | bin60.fa_assembly.RAST.CDS.888_mRNA and bin60.fa_assembly.RAST.CDS.888 and bin60.fa_assembly.RAST.CDS.759_mRNA and bin60.fa_assembly.RAST.CDS.759 | -
Phosphoenolpyruvate:UDP-N-acetyl-D-glucosamine 1-carboxyvinyl-transferase | UDP-N-acetylglucosamine + Phosphoenolpyruvate → Phosphate + UDP-N-acetylglucosamine enolpyruvate | cytosol | 2.5.1.7 | bin60.fa_assembly.RAST.CDS.57 and bin60.fa_assembly.RAST.CDS.1077 and bin60.fa_assembly.RAST.CDS.1421_mRNA and bin60.fa_assembly.RAST.CDS.1421 and bin60.fa_assembly.RAST.CDS.1077_mRNA and bin60.fa_assembly.RAST.CDS.57_mRNA | -
UDP-N-acetylmuramate:NADP+ oxidoreductase | NADPH + H+ + UDP-N-acetylglucosamine enolpyruvate → NADP + UDP-MurNAc | cytosol | 1.3.1.98, 1.1.1.158 | - | -
UDP-N-acetyl-D-glucosamine:NAD+ 6-oxidoreductase | H2O + 2 NAD + UDP-N-acetylglucosamine ⇌ 2 NADH + 3 H+ + UDP-N-acetyl-D-glucosaminouronate | cytosol | 1.1.1.136 | bin60.fa_assembly.RAST.CDS.1141 and bin60.fa_assembly.RAST.CDS.1141_mRNA | -
D-Glucosamine 1-phosphate 1,6-phosphomutase | D-Glucosamine1-phosphate ⇌ D-Glucosamine phosphate | cytosol | 5.4.2.10 | bin60.fa_assembly.RAST.CDS.254 and bin60.fa_assembly.RAST.CDS.254_mRNA and bin60.fa_assembly.RAST.CDS.886 and bin60.fa_assembly.RAST.CDS.886_mRNA | -

Genes: bin60.fa_assembly.RAST.CDS.888_mRNA, bin60.fa_assembly.RAST.CDS.888, bin60.fa_assembly.RAST.CDS.759_mRNA, bin60.fa_assembly.RAST.CDS.759, bin60.fa_assembly.RAST.CDS.57, bin60.fa_assembly.RAST.CDS.1077, bin60.fa_assembly.RAST.CDS.1421_mRNA, bin60.fa_assembly.RAST.CDS.1421, bin60.fa_assembly.RAST.CDS.1077_mRNA, bin60.fa_assembly.RAST.CDS.57_mRNA, bin60.fa_assembly.RAST.CDS.1566_mRNA, bin60.fa_assembly.RAST.CDS.1566, bin60.fa_assembly.RAST.CDS.1141, bin60.fa_assembly.RAST.CDS.1141_mRNA, bin60.fa_assembly.RAST.CDS.833, bin60.fa_assembly.RAST.CDS.702, bin60.fa_assembly.RAST.CDS.254, bin60.fa_assembly.RAST.CDS.254_mRNA, bin60.fa_assembly.RAST.CDS.886, bin60.fa_assembly.RAST.CDS.886_mRNA

Subsystem: Amino sugar and nucleotide sugar metabolism